Transport reactions in Homo sapiens (part 17 of 19)
Subsystem of blankName (QuantitativeBiology/ai-hackathon-humangem), a genome-scale metabolic model of Homo sapiens. It holds 4157 reactions and 563 genes.

- 2-hydroxyestradiol-17beta [cytosol] + ATP [cytosol] + H2O [cytosol] => ADP [cytosol] + H+ [cytosol] + Pi [cytosol] + 2-hydroxyestradiol-17beta [extracellular]. Transport of 2-Hydroxyestradiol-17Beta, Extracellular, encoded by ABCB1. PMID 15290871.
- 2-methoxyestrone [cytosol] + ATP [cytosol] + H2O [cytosol] => ADP [cytosol] + H+ [cytosol] + Pi [cytosol] + 2-methoxyestrone [extracellular]. Transport of 2-Methoxyestrone, Extracellular, encoded by ABCB1. PMID 15290871.
- 2-methoxyestradiol-17beta [cytosol] + ATP [cytosol] + H2O [cytosol] => ADP [cytosol] + H+ [cytosol] + Pi [cytosol] + 2-methoxyestradiol-17beta [extracellular]. Transport of 2-Methoxyestradiol-17Beta, Extracellular, encoded by ABCB1. PMID 15290871.
- 21-hydroxyallopregnanolone [cytosol] + ATP [cytosol] + H2O [cytosol] => ADP [cytosol] + H+ [cytosol] + Pi [cytosol] + 21-hydroxyallopregnanolone [extracellular]. Transport of 21-Hydroxyallopregnanolone, Extracellular, encoded by ABCB1. PMID 15290871.
- 11-deoxycortisol [cytosol] + ATP [cytosol] + H2O [cytosol] => ADP [cytosol] + H+ [cytosol] + Pi [cytosol] + 11-deoxycortisol [extracellular]. Transport of 11-Deoxycortisol, Extracellular, encoded by ABCB1. PMID 15290871.
- 11-deoxycorticosterone [cytosol] + ATP [cytosol] + H2O [cytosol] => ADP [cytosol] + H+ [cytosol] + Pi [cytosol] + 11-deoxycorticosterone [extracellular]. Transport of 11-Deoxycorticosterone, Extracellular, encoded by ABCB1. PMID 15290871.
- ATP [cytosol] + H2O [cytosol] + pregnenolone [cytosol] => ADP [cytosol] + H+ [cytosol] + Pi [cytosol] + pregnenolone [extracellular]. Transport of Pregnenolone, Extracellular, encoded by ABCB1. PMID 15290871.
- allopregnanolone [cytosol] + ATP [cytosol] + H2O [cytosol] => ADP [cytosol] + H+ [cytosol] + Pi [cytosol] + allopregnanolone [extracellular]. Transport of Allopregnanolone, Extracellular, encoded by ABCB1. PMID 15290871.
- 17alpha-hydroxyprogesterone [cytosol] + ATP [cytosol] + H2O [cytosol] => ADP [cytosol] + H+ [cytosol] + Pi [cytosol] + 17alpha-hydroxyprogesterone [extracellular]. Transport of 17Alpha-Hydroxyprogesterone, Extracellular, encoded by ABCB1. PMID 15290871.
- 17alpha-hydroxypregnenolone [cytosol] + ATP [cytosol] + H2O [cytosol] => ADP [cytosol] + H+ [cytosol] + Pi [cytosol] + 17alpha-hydroxypregnenolone [extracellular]. Transport of 17Alpha-Hydroxypregnenolone, Extracellular, encoded by ABCB1. PMID 15290871.
- 5alpha-pregnane-3,20-dione [cytosol] + ATP [cytosol] + H2O [cytosol] => ADP [cytosol] + H+ [cytosol] + Pi [cytosol] + 5alpha-pregnane-3,20-dione [extracellular]. Transport of 5Alpha-Pregnane-3, 20-Dione, Extracellular, encoded by ABCB1. PMID 15290871.
- ATP [cytosol] + H2O [cytosol] + pregnenolone sulfate [cytosol] => ADP [cytosol] + H+ [cytosol] + Pi [cytosol] + pregnenolone sulfate [extracellular]. Transport of Pregnenolone Sulfate, Extracellular, encoded by ABCB1. PMID 15290871.
- 17alpha-hydroxypregnenolone sulfate [cytosol] + ATP [cytosol] + H2O [cytosol] => ADP [cytosol] + H+ [cytosol] + Pi [cytosol] + 17alpha-hydroxypregnenolone sulfate [extracellular]. Transport of 17Alpha-Hydroxypregnenolone Sulfate, Extracellular, encoded by ABCB1. PMID 15290871.
- 4-hydroxy-2-nonenal [cytosol] + ATP [cytosol] + H2O [cytosol] => ADP [cytosol] + H+ [cytosol] + Pi [cytosol] + 4-hydroxy-2-nonenal [extracellular]. Transport (ATP-Dependent) into Extracellular Space (EC 3.6.3.44), encoded by ABCC1. PMID 17121932.
- D-glucarate [extracellular] <=> D-glucarate [cytosol]. Transport by Glut-5 Transporter into Extracellular Space, encoded by SLC2A5. PMID 23084044.
- 2-hydroxyphenylacetate [cytosol] + H+ [cytosol] <=> H+ [extracellular] + 2-hydroxyphenylacetate [extracellular]. 2-Hydroxyphenylacetate Proton Symport, Cytosol (EC 3.6.3.44), encoded by SLC16A1. PMID 15686408.
- N8-acetylspermidine [cytosol] <=> N8-acetylspermidine [extracellular]. N (8)-Acetylspermidinium Transport, Cytosol, encoded by SLC22A1. PMID 23851697.
- N-methylhistamine [cytosol] <=> N-methylhistamine [extracellular]. Facilitated Diffusion Through Uniport Oct1 into Extracellular Space (EC 3.6.3.44), encoded by SLC22A3. PMID 12883891, 16648665.
- N-methylsalsolinol [cytosol] <=> N-methylsalsolinol [extracellular]. Facilitated Diffusion Through Uniport Oct2 into Extracellular Space, encoded by SLC22A2. PMID 17460754.
- H+ [cytosol] + N-methylsalsolinol [cytosol] <=> H+ [extracellular] + N-methylsalsolinol [extracellular]. Transport by Pmat Transporter into Extracellular Space (EC 3.6.3.44), encoded by SLC29A4. PMID 26376205.
- salsolinol [cytosol] <=> salsolinol [extracellular]. Facilitated Diffusion Through Uniport Oct2 into Extracellular Space (EC 3.6.3.44), encoded by SLC22A2. PMID 17460754.
- H+ [extracellular] + 2-oxobutyrate [extracellular] <=> 2-oxobutyrate [cytosol] + H+ [cytosol]. Transport by Monocarboxylate Transporter-2 into Extracellular Space, encoded by SLC16A7. PMID 9786900, 17502341.
- 2-oxobutyrate [cytosol] + H+ [cytosol] => 2-oxobutyrate [mitochondria] + H+ [mitochondria]. MAR05348, encoded by SLC16A8 or SLC16A6 or SLC16A7 or SLC16A3 or SLC16A1 or SLC16A4 or SLC16A5. PMID 12107270, 12739169, 12829793, 17245649, 18375207, 8476015, 8557697, 9786900.
- 2-oxobutyrate [mitochondria] + H+ [inner mitochondria] => 2-oxobutyrate [cytosol] + H+ [mitochondria]. MAR05349, encoded by SLC16A8 or SLC16A6 or SLC16A7 or SLC16A3 or SLC16A1 or SLC16A4 or SLC16A5. PMID 17603022, 6240978, 7876265.
- ATP [cytosol] + H2O [cytosol] + protoporphyrin [cytosol] => ADP [cytosol] + H+ [cytosol] + Pi [cytosol] + protoporphyrin [extracellular]. Transport by ABCg2 into Extracellular Space (EC 3.6.3.44), encoded by ABCG2. PMID 20705604.
- H+ [cytosol] + tyramine [cytosol] <=> H+ [extracellular] + tyramine [extracellular]. Tyraminium Proton Symport, Cytosol (EC 3.6.3.44), encoded by SLC29A4. PMID 16099839.
- tyramine [cytosol] <=> tyramine [extracellular]. Tyraminium Transport, Cytosol (EC 3.6.3.44), encoded by SLC22A2 or SLC22A3 or SLC22A1. PMID 16722235.
- H+ [cytosol] + tryptamine [cytosol] <=> H+ [extracellular] + tryptamine [extracellular]. Tryptaminium Transport, Cytosol, encoded by SLC29A4. PMID 16099839, 22396231.
- Na+ [extracellular] + selenomethionine [extracellular] => Na+ [cytosol] + selenomethionine [cytosol]. Transport in via Sodium Symport into Extracellular Space, encoded by (CLTRN and SLC6A19) or (ACE2 and SLC6A19) or SLC38A1 or SLC38A2 or SLC22A5. PMID 2723818.
- selenomethionine [extracellular] <=> selenomethionine [cytosol]. Assumed Passive Diffusion into Extracellular Space, no gene assigned.
- 5(S)-HEPE [cytosol] + ATP [cytosol] + H2O [cytosol] => ADP [cytosol] + H+ [cytosol] + Pi [cytosol] + 5(S)-HEPE [extracellular]. Transport (ATP-Dependent) into Extracellular Space, encoded by ABCC1 or ABCC4. PMID 18353444, 23945567.
- 5,15-DiHETE [cytosol] + ATP [cytosol] + H2O [cytosol] => ADP [cytosol] + H+ [cytosol] + Pi [cytosol] + 5,15-DiHETE [extracellular]. Transport (ATP-Dependent) into Extracellular Space (EC 3.6.3.44), encoded by ABCC1 or ABCC4. PMID 18353444, 23945567.
- 15-deoxy-prostaglandin J2 [cytosol] + ATP [cytosol] + H2O [cytosol] => ADP [cytosol] + H+ [cytosol] + Pi [cytosol] + 15-deoxy-prostaglandin J2 [extracellular]. Transport (ATP-Dependent) into Extracellular Space, encoded by ABCC1 or ABCC4. PMID 12835412, 18353444.
- 11-dehydro-thromboxane B2 [cytosol] + ATP [cytosol] + H2O [cytosol] => ADP [cytosol] + H+ [cytosol] + Pi [cytosol] + 11-dehydro-thromboxane B2 [extracellular]. Transport (ATP-Dependent) into Extracellular Space (EC 3.6.3.44), encoded by ABCC1 or ABCC4. PMID 12835412, 18353444.
- quinonoid dihydrobiopterin [extracellular] <=> quinonoid dihydrobiopterin [cytosol]. Transport by Ent1/Ent2 into Extracellular Space, encoded by SLC29A1 or SLC29A2. PMID 20956085.
- ATP [cytosol] + H2O [cytosol] + sphingosine-1-phosphate [cytosol] => ADP [cytosol] + H+ [cytosol] + Pi [cytosol] + sphingosine-1-phosphate [extracellular]. Export Mediated by ATP Binding Cassette (ABC) Transporters (EC 3.6.3.44), encoded by ABCC1 or ABCA1.
- 1,3-diaminopropane [cytosol] <=> 1,3-diaminopropane [extracellular]. Facilitated Diffusion Through Uniport Octs Transporters into Extracellular Space, encoded by SLC22A2 or SLC22A3 or SLC22A1. PMID 23458604, 21128598.
- 3,4-dihydroxyphenylacetate [cytosol] <=> 3,4-dihydroxyphenylacetate [extracellular]. (3, 4-Dihydroxyphenyl)Acetate (Dopac) Transport, Cytosol, encoded by SLC22A8 or SLC22A6. PMID 14737013.
- 3,4-dihydroxymandelate [cytosol] <=> 3,4-dihydroxymandelate [extracellular]. 3, 4-Dihydroxymandelate Transport, Cytosol, encoded by SLC22A8 or SLC22A6. PMID 14737013.
- 5-methoxytryptophol [cytosol] <=> 5-methoxytryptophol [extracellular]. 5-Methoxytryptophol Transport, Cytosol, encoded by SLC22A8 or SLC22A6. PMID 14737013.
- isobutyrylglycine [mitochondria] => isobutyrylglycine [cytosol]. Transport of Isobutyrylglycine into Cytosol, no gene assigned. PMID 20836999.
- isobutyrylglycine [cytosol] => isobutyrylglycine [extracellular]. Transport of Isobutyrylglycine into Extracellular Space (EC 3.1.2.2), no gene assigned. PMID 20836999.
- N-acetyl-L-cysteine [mitochondria] <=> N-acetyl-L-cysteine [cytosol]. Transport of N-Acetyl-L-Cysteine into Cytosol, no gene assigned.
- N-acetyl-L-cysteine [cytosol] <=> N-acetyl-L-cysteine [extracellular]. Transport of N-Acetyl-L-Cysteine into Extracellular Space, no gene assigned.
- 4-coumarate [mitochondria] <=> 4-coumarate [cytosol]. Transport of Trans-4-Coumarate, Mitochondrial, no gene assigned.
- 4-hydroxybenzoate [cytosol] => 4-hydroxybenzoate [extracellular]. Transport of 4-Hydroxybenzoate, Extracellular Space, no gene assigned.
- succinate semialdehyde [mitochondria] <=> succinate semialdehyde [cytosol]. Transport of Succinic Semialdehyde, Mitochondrial, no gene assigned.
- succinate semialdehyde [cytosol] <=> succinate semialdehyde [extracellular]. Transport of Succinic Semialdehyde, Extracellular Space (EC 3.1.2.2), no gene assigned.
- 15(R)-HEPE [endoplasmic reticulum] + ATP [endoplasmic reticulum] + H2O [endoplasmic reticulum] => 15(R)-HEPE [cytosol] + ADP [endoplasmic reticulum] + H+ [endoplasmic reticulum] + Pi [endoplasmic reticulum]. Transport of 15(R)-HEPE, Endoplasmatic Reticulum, Active Transport, no gene assigned. PMID 24653705, 9831619, 5555776, 23104810.
- 15(R)-HEPE [cytosol] + ATP [cytosol] + H2O [cytosol] => ADP [cytosol] + H+ [cytosol] + Pi [cytosol] + 15(R)-HEPE [extracellular]. Transport of 15(R)-HEPE, Extracellular Space, Active Transport (EC 3.1.2.2), no gene assigned. PMID 24653705, 9831619, 5555776, 23104810.
- ecgonine-methyl ester [endoplasmic reticulum] <=> ecgonine-methyl ester [cytosol]. Transport of Succinic Semialdehyde, Mitochondrial, no gene assigned.
- ecgonine-methyl ester [cytosol] <=> ecgonine-methyl ester [extracellular]. Transport of Succinic Semialdehyde, Extracellular Space, no gene assigned.
- 12-hydroxy-arachidonate [endoplasmic reticulum] + ATP [endoplasmic reticulum] + H2O [endoplasmic reticulum] => ADP [endoplasmic reticulum] + H+ [endoplasmic reticulum] + Pi [endoplasmic reticulum] + 12-hydroxy-arachidonate [cytosol]. Transport of 12 Hydroxy Arachidonic Acid, Endoplasmatic Reticulum, Active Transport, no gene assigned. PMID 9831619, 5555776, 23104810.
- ATP [cytosol] + H2O [cytosol] + 12-hydroxy-arachidonate [cytosol] => ADP [cytosol] + H+ [cytosol] + Pi [cytosol] + 12-hydroxy-arachidonate [extracellular]. Transport of 12 Hydroxy Arachidonic Acid, Extracellular Space, Active Transport, no gene assigned. PMID 9831619, 5555776, 23104810.
- 18-hydroxy-arachidonate [endoplasmic reticulum] + ATP [endoplasmic reticulum] + H2O [endoplasmic reticulum] => ADP [endoplasmic reticulum] + H+ [endoplasmic reticulum] + Pi [endoplasmic reticulum] + 18-hydroxy-arachidonate [cytosol]. Transport of 18 Hydroxy Arachidonic Acid, Endoplasmatic Reticulum, Active Transport, no gene assigned. PMID 9831619, 5555776, 23104810.
- ATP [cytosol] + H2O [cytosol] + 18-hydroxy-arachidonate [cytosol] => ADP [cytosol] + H+ [cytosol] + Pi [cytosol] + 18-hydroxy-arachidonate [extracellular]. Transport of 18 Hydroxy Arachidonic Acid, Extracellular Space, Active Transport, no gene assigned. PMID 9831619, 5555776, 23104810.
- squalene [endoplasmic reticulum] => squalene [cytosol]. Transport of Squalene, Endoplasmatic Reticulum, within Chylomicron, no gene assigned. PMID 10998465.
- squalene [cytosol] => squalene [extracellular]. Transport of Squalene, Extracellular Space, within Chylomicron, no gene assigned. PMID 10998465.
- 5-guanidino-2-oxopentanoate [peroxisome] <=> 5-guanidino-2-oxopentanoate [cytosol]. Transport of 5-Guanidino-2-Oxopentanoic Acid, Peroxisomal, no gene assigned.
- 5-guanidino-2-oxopentanoate [cytosol] <=> 5-guanidino-2-oxopentanoate [extracellular]. Transport of 5-Guanidino-2-Oxopentanoic Acid, Extracellular, no gene assigned.
- ATP [cytosol] + dehydroepiandrosterone [cytosol] + H2O [cytosol] => ADP [cytosol] + H+ [cytosol] + Pi [cytosol] + dehydroepiandrosterone [extracellular]. Transport of 3Beta-Hydroxyandrost-5-En-17-One, no gene assigned. PMID 15448171.
- 16alpha-hydroxydehydroepiandrosterone [endoplasmic reticulum] + ATP [cytosol] + H2O [cytosol] => ADP [cytosol] + H+ [cytosol] + Pi [cytosol] + 16alpha-hydroxydehydroepiandrosterone [cytosol]. Transport of 16Alpha-Hydroxydehydroepiandrosterone, Endoplasmatic Reticulum, no gene assigned. PMID 15290871.
- ATP [cytosol] + H2O [cytosol] + 16alpha-hydroxydehydroepiandrosterone [cytosol] => ADP [cytosol] + H+ [cytosol] + Pi [cytosol] + 16alpha-hydroxydehydroepiandrosterone [extracellular]. Transport of 16Alpha-Hydroxydehydroepiandrosterone, Extracellular, encoded by ABCB1. PMID 15290871.
- 5alpha-androstane-3,17-dione [endoplasmic reticulum] + ATP [cytosol] + H2O [cytosol] => 5alpha-androstane-3,17-dione [cytosol] + ADP [cytosol] + H+ [cytosol] + Pi [cytosol]. Transport of 5Alpha-Androstane-3, 17-Dione, Endoplasmatic Reticulum, no gene assigned. PMID 15290871.
- 5alpha-androstane-3,17-dione [cytosol] + ATP [cytosol] + H2O [cytosol] => ADP [cytosol] + H+ [cytosol] + Pi [cytosol] + 5alpha-androstane-3,17-dione [extracellular]. Transport of 5Alpha-Androstane-3, 17-Dione, Extracellular, encoded by ABCB1. PMID 15290871.
- ATP [cytosol] + estrone [cytosol] + H2O [cytosol] => ADP [cytosol] + H+ [cytosol] + Pi [cytosol] + estrone [extracellular]. Transport of Estrone, Extracellular, no gene assigned. PMID 15290871, 11105986.
- 2-hydroxyestrone [cytosol] + ATP [cytosol] + H2O [cytosol] => ADP [cytosol] + H+ [cytosol] + Pi [cytosol] + 2-hydroxyestrone [extracellular]. Transport of 2-Hydroxyestrone, Extracellular, no gene assigned. PMID 15290871, 11105986.
- cholesterol-ester-palm [endoplasmic reticulum] => cholesterol-ester-palm [cytosol]. Transport of Cholesterol-Ester-Palm, Endoplasmatic Reticulum, within Lipoproteins, no gene assigned. PMID 10998465.
- cholesterol-ester-palm [cytosol] => cholesterol-ester-palm [extracellular]. Transport of Cholesterol-Ester-Palm, Extracellular Space, within Lipoproteins, no gene assigned. PMID 10998465.
- 24-hydroxycholesterol [endoplasmic reticulum] => 24-hydroxycholesterol [cytosol]. Transport of (24S)-24-Hydroxycholesterol, Endoplasmatic Reticulum, within Lipoproteins, no gene assigned. PMID 10998465.
- 24-hydroxycholesterol [cytosol] => 24-hydroxycholesterol [extracellular]. Transport of (24S)-24-Hydroxycholesterol, Extracellular Space, within Lipoproteins, no gene assigned. PMID 10998465.
- 25-hydroxycholesterol [endoplasmic reticulum] => 25-hydroxycholesterol [cytosol]. Transport of 25-Hydroxycholesterol, Endoplasmatic Reticulum, within Lipoproteins, no gene assigned. PMID 10998465.
- 25-hydroxycholesterol [cytosol] => 25-hydroxycholesterol [extracellular]. Transport of 25-Hydroxycholesterol, Extracellular Space, within Lipoproteins, no gene assigned. PMID 10998465.
- desmosterol [endoplasmic reticulum] => desmosterol [cytosol]. Transport of Desmosterol, Endoplasmatic Reticulum, within Lipoproteins, no gene assigned. PMID 10998465.
- desmosterol [cytosol] => desmosterol [extracellular]. Transport of Desmosterol, Extracellular Space, within Lipoproteins, no gene assigned. PMID 10998465.
- 3-iodo-L-tyrosine [cytosol] + Na+ [extracellular] <=> Na+ [cytosol] + 3-iodo-L-tyrosine [extracellular]. Transport of 3-Iodo-L-Tyrosine, no gene assigned.
- 3,5-diiodo-L-tyrosine [cytosol] + Na+ [extracellular] <=> Na+ [cytosol] + 3,5-diiodo-L-tyrosine [extracellular]. Transport of 3, 5-Diiodo-L-Tyrosine, no gene assigned.
- 13-cis-retinoate [cytosol] <=> 13-cis-retinoate [extracellular]. Transport of 13-Cis-Retinoate, no gene assigned.
- 9-cis-retinoate [cytosol] <=> 9-cis-retinoate [extracellular]. Transport of 9-Cis-Retinoate, no gene assigned.
- 2,5-dihydroxybenzoate [cytosol] <=> 2,5-dihydroxybenzoate [extracellular]. 2, 5-Dihydroxybenzoate Diffusion, Cytosol, no gene assigned.
- formyl-N-acetyl-5-methoxykynurenamine [cytosol] <=> formyl-N-acetyl-5-methoxykynurenamine [extracellular]. Formyl-N-Acetyl-5-Methoxykynurenamine Diffusion, Cytosol, no gene assigned.
- peroxynitrite [cytosol] <=> peroxynitrite [extracellular]. Peroxynitrite Diffusion, Cytosol, no gene assigned. PMID 19267456.
- homocysteine-thiolactone [cytosol] <=> homocysteine-thiolactone [extracellular]. Transport of HomocysteineThiolactone, no gene assigned. PMID 22406444.
- ATP [cytosol] + gamma-glutamyl-cysteine [cytosol] + H2O [cytosol] => ADP [cytosol] + H+ [cytosol] + Pi [cytosol] + gamma-glutamyl-cysteine [extracellular]. Transport (ATP-Dependent) into Extracellular Space, no gene assigned. PMID 12897433.
- melatonin [cytosol] => melatonin [extracellular]. Melatonin Diffusion, Cytosol, no gene assigned. PMID 15649735.
- 6-hydroxymelatonin [cytosol] => 6-hydroxymelatonin [extracellular]. 6-Hydroxymelatonin Diffusion, Cytosol, no gene assigned.
- picolinic acid [cytosol] <=> picolinic acid [extracellular]. Assumed Passive Diffusion into Extracellular Space, no gene assigned.
- uroporphyrin I [cytosol] <=> uroporphyrin I [extracellular]. Assumed Passive Diffusion into Extracellular Space, no gene assigned.
- porphobilinogen [cytosol] <=> porphobilinogen [extracellular]. Assumed Passive Diffusion into Extracellular Space, no gene assigned.
- propane-1,2-diol [cytosol] <=> propane-1,2-diol [extracellular]. Assumed Passive Diffusion into Extracellular Space, no gene assigned.
- S-adenosylmethioninamine [cytosol] <=> S-adenosylmethioninamine [extracellular]. Assumed Passive Diffusion into Extracellular Space, no gene assigned. PMID 12031851.
- L-xylulose [cytosol] <=> L-xylulose [extracellular]. Assumed Passive Diffusion into Extracellular Space, no gene assigned.
- D-xylulose [cytosol] <=> D-xylulose [extracellular]. Assumed Passive Diffusion into Extracellular Space, no gene assigned.
- D-gluconic acid [cytosol] <=> D-gluconic acid [extracellular]. Assumed Passive Diffusion into Extracellular Space, no gene assigned.
- malonic-dialdehyde [cytosol] <=> malonic-dialdehyde [extracellular]. Assumed Passive Diffusion into Extracellular Space, no gene assigned. PMID 7132582.
- Methanethiol [cytosol] <=> Methanethiol [extracellular]. Assumed Passive Diffusion into Extracellular Space, no gene assigned.
- imidazole-4-acetate [extracellular] <=> imidazole-4-acetate [cytosol]. Assumed Passive Diffusion into Extracellular Space, no gene assigned.
- sphinganine [extracellular] <=> sphinganine [cytosol]. Passive Diffusion into Extracellular Space, no gene assigned. PMID 16009329, 25133174.
- sphinganine [cytosol] <=> sphinganine [endoplasmic reticulum]. MAR08737, no gene assigned.
- sphinganine [cytosol] <=> sphinganine [nucleus]. Sphinganine Intracellular Transport, no gene assigned.
- sphinganine [cytosol] <=> sphinganine [Golgi apparatus]. Sphinganine Intracellular Transport, no gene assigned.
- 2-arachidonoylglycerol [cytosol] <=> 2-arachidonoylglycerol [extracellular]. Assumed Passive Diffusion into Extracellular Space, no gene assigned. PMID 16808043, 25817877.
- 12,13-hydroxyoctadec-9(z)-enoate [cytosol] + ATP [cytosol] + H2O [cytosol] => ADP [cytosol] + H+ [cytosol] + Pi [cytosol] + 12,13-hydroxyoctadec-9(z)-enoate [extracellular]. Transport (ATP-Dependent) into Extracellular Space, no gene assigned. PMID 9831619, 5555776, 23104810.
- 9,10-hydroxyoctadec-12(Z)-enoate [cytosol] + ATP [cytosol] + H2O [cytosol] => ADP [cytosol] + H+ [cytosol] + Pi [cytosol] + 9,10-hydroxyoctadec-12(Z)-enoate [extracellular]. Transport (ATP-Dependent) into Extracellular Space, no gene assigned. PMID 9831619, 5555776, 23104810.
- fructose-1,6-bisphosphate [cytosol] <=> fructose-1,6-bisphosphate [extracellular]. Transport to Extracellular Space, no gene assigned.
- cocaine [extracellular] <=> cocaine [cytosol]. Transport of Cocaine, no gene assigned.
- cocaine [cytosol] <=> cocaine [endoplasmic reticulum]. Transport of Cocaine, Endoplasmic Reticulum, no gene assigned.
- 5-amino-2-oxopentanoic acid [peroxisome] <=> 5-amino-2-oxopentanoic acid [cytosol]. Transport of 5-Amino-2-Oxopentanoic Acid, Peroxisome, no gene assigned.
- 5-amino-2-oxopentanoic acid [cytosol] <=> 5-amino-2-oxopentanoic acid [extracellular]. Transport of 5-Amino-2-Oxopentanoic Acid, Extracellular, no gene assigned.
- lanosterol [endoplasmic reticulum] => lanosterol [cytosol]. Transport of Lanosterol, Endoplasmic Reticulum, no gene assigned.
- lanosterol [cytosol] => lanosterol [extracellular]. Transport of Lanosterol, no gene assigned. PMID 10998465.
- apoB100 [cytosol] <=> apoB100 [extracellular]. Transport of Apo B, Extracellular, no gene assigned.
- apoC1 [cytosol] <=> apoC1 [extracellular]. Transport of Apo C1, Extracellular, no gene assigned.
- apoC2 [cytosol] <=> apoC2 [extracellular]. Transport of Apo C2, Extracellular, no gene assigned.
- apoC3 [cytosol] <=> apoC3 [extracellular]. Transport of Apo C3, Extracellular, no gene assigned.
- apoE [cytosol] <=> apoE [extracellular]. Transport of Apo E, Extracellular, no gene assigned.
- Dopamine 4-O-Sulphate [cytosol] => Dopamine 4-O-Sulphate [extracellular]. Dopamine 4-0-Sulfate Transport (Diffusion), no gene assigned. PMID 23826355.
- ATP [cytosol] + H2O [cytosol] + Dopamine-4-O-Glucuronide [cytosol] => ADP [cytosol] + H+ [cytosol] + Pi [cytosol] + Dopamine-4-O-Glucuronide [extracellular]. Dopamine 4-O-Glucuronide Transport (EC 3.6.3.44), encoded by ABCC1.
- ATP [cytosol] + H2O [cytosol] + Dopamine-3-O-Glucuronide [cytosol] => ADP [cytosol] + H+ [cytosol] + Pi [cytosol] + Dopamine-3-O-Glucuronide [extracellular]. Dopamine 3-O-Glucuronide Transport (EC 3.6.3.44), encoded by ABCC1. PMID 8640791.
- 5-S-glutathionyl-L-dopa [cytosol] + ATP [cytosol] + H2O [cytosol] => ADP [cytosol] + H+ [cytosol] + Pi [cytosol] + 5-S-glutathionyl-L-dopa [extracellular]. Transport of 5-S-Glutathionyl-L-Dopa (EC 3.6.3.44), encoded by RALBP1 or ABCC1. PMID 9164836.
- 5-S-cysteinyldopa [cytosol] <=> 5-S-cysteinyldopa [extracellular]. Transport of 5-S-Cysteinyldopa, no gene assigned.
- ATP [cytosol] + H2O [cytosol] + 4-S-Glutathionyl-5,6-Dihydroxyindoline [cytosol] => ADP [cytosol] + H+ [cytosol] + Pi [cytosol] + 4-S-Glutathionyl-5,6-Dihydroxyindoline [extracellular]. Transport of 4-S-Glutathionyl-5, 6-Dihydroxyindoline, no gene assigned.
- 5-S-Cysteinyldopamine [cytosol] <=> 5-S-Cysteinyldopamine [extracellular]. Transport of 5-S-Cysteinyldopamine, no gene assigned.
- 5-S-glutathionyl-dopamine [cytosol] + ATP [cytosol] + H2O [cytosol] => ADP [cytosol] + H+ [cytosol] + Pi [cytosol] + 5-S-glutathionyl-dopamine [extracellular]. Transport of 5-S-Glutathionyl-Dopamine (EC 3.6.3.44), encoded by RALBP1 or ABCC1.
- 6,7-dihydroxy-1,2,3,4-tetrahydroisoquinoline [cytosol] <=> 6,7-dihydroxy-1,2,3,4-tetrahydroisoquinoline [extracellular]. Transport of 6, 7-Dihydroxy-1, 2, 3, 4-Tetrahydroisoquinoline, no gene assigned. PMID 8420138.
- 1,2-dehydrosalsolinol [cytosol] <=> 1,2-dehydrosalsolinol [extracellular]. Transport of 6, 7-Dihydroxy-1, 2, 3, 4-Tetrahydroisoquinoline, no gene assigned. PMID 8420138.
- GA1 [extracellular] => GA1 [lysosome]. Ganglioside Ga1 (Asialo Gm1) Endocytosis, no gene assigned.
- GM1alpha [extracellular] => GM1alpha [lysosome]. Ganglioside Gm1A Endocytosis, no gene assigned.
- GM2alpha [extracellular] => GM2alpha [lysosome]. Ganglioside Gm2A Endocytosis, no gene assigned.
- Galactosyl Glucosyl Ceramide [extracellular] => Galactosyl Glucosyl Ceramide [Golgi apparatus]. Lactosylceramide Endocytosis, no gene assigned.
- Galactosyl Glucosyl Ceramide [extracellular] => Galactosyl Glucosyl Ceramide [lysosome]. Lactosylceramide Endocytosis, no gene assigned.
- GD3 [extracellular] => GD3 [Golgi apparatus]. Ganglioside Gd3 Endocytosis, no gene assigned.
- GD3 [extracellular] => GD3 [lysosome]. Ganglioside Gd3 Endocytosis, no gene assigned.
- GD3 [lysosome] => GD3 [cytosol]. Transport of Gd3, Lysosomal, no gene assigned.
- GD3 [cytosol] => GD3 [mitochondria]. Transport of Gd3, Mitochondrial, no gene assigned.
- Ganglioside Gm1 [extracellular] => Ganglioside Gm1 [Golgi apparatus]. Ganglioside Gm1 Endocytosis, no gene assigned.
- Ganglioside Gm1 [extracellular] => Ganglioside Gm1 [lysosome]. Ganglioside Gm1 Endocytosis, no gene assigned.
- GM2 [extracellular] => GM2 [Golgi apparatus]. Ganglioside Gm2 Endocytosis, no gene assigned.
- GM2 [extracellular] => GM2 [lysosome]. Ganglioside Gm2 Endocytosis, no gene assigned.
- NH4+ [cytosol] <=> NH4+ [endoplasmic reticulum]. Ammonia Er Transport, Diffusion, no gene assigned.
- 19-hydroxytestosterone [cytosol] <=> 19-hydroxytestosterone [endoplasmic reticulum]. Omega Hydroxy Testosterone Transport, no gene assigned.
- UDP-galactose [cytosol] => UDP-galactose [nucleus]. UDPgalactose Transport (Nuclear), no gene assigned.
- UDP-galactose [cytosol] => UDP-galactose [endoplasmic reticulum]. UDPgalactose Transport, Endoplasmatic Reticulum, no gene assigned.
- (9Z,12Z,15Z,18Z)-tetracosatetraenoyl-CoA [cytosol] <=> (9Z,12Z,15Z,18Z)-tetracosatetraenoyl-CoA [mitochondria]. Fatty Acid Intracellular Transport, Mitochondrial, no gene assigned.
- (6Z,9Z,12Z,15Z,18Z)-tetracosapentaenoyl-CoA [cytosol] <=> (6Z,9Z,12Z,15Z,18Z)-tetracosapentaenoyl-CoA [mitochondria]. Fatty Acid Intracellular Transport, Mitochondrial, no gene assigned.
- (9Z,12Z,15Z,18Z,21Z)-tetracosapentaenoyl-CoA [cytosol] <=> (9Z,12Z,15Z,18Z,21Z)-tetracosapentaenoyl-CoA [mitochondria]. Fatty Acid Intracellular Transport, Mitochondrial, no gene assigned.
- Phytoceramide [cytosol] => Phytoceramide [Golgi apparatus]. Phytoceramide Transport, Golgi Apparatus, no gene assigned.
- Phytoceramide [cytosol] => Phytoceramide [endoplasmic reticulum]. Phytoceramide Transport, Endoplasmatic Reticulum, no gene assigned.
- sphingosine [cytosol] <=> sphingosine [nucleus]. Sphingosine Intracellular Transport, no gene assigned.
- sphingosine [cytosol] <=> sphingosine [Golgi apparatus]. Sphingosine Intracellular Transport, no gene assigned.
- dihydroceramide pool [cytosol] => dihydroceramide pool [Golgi apparatus]. Dihydroceramide Transport, Golgi Apparatus, no gene assigned.
- dihydroceramide pool [cytosol] => dihydroceramide pool [endoplasmic reticulum]. Dihydroceramide Transport, Endoplasmatic Reticulum, no gene assigned.
- phytosphingosine [Golgi apparatus] => phytosphingosine [cytosol]. Phytosphingosine Transport, from Golgi to Cytosol (Flippase?), no gene assigned.
- phytosphingosine [endoplasmic reticulum] => phytosphingosine [cytosol]. Phytosphingosine Transport, from Er to Cytosol (Flippase?), no gene assigned.
- 3,4-Dihydroxyphenylethanol [extracellular] <=> 3,4-Dihydroxyphenylethanol [cytosol]. Transport of 3, 4-Dihydroxyphenylethanol via Passive Diffusion, no gene assigned.
- D-galactosyl-N-acylsphingosine [cytosol] <=> D-galactosyl-N-acylsphingosine [endoplasmic reticulum]. Galactocerebroside Intracellular Transport, no gene assigned.
- D-galactosyl-N-acylsphingosine [cytosol] <=> D-galactosyl-N-acylsphingosine [nucleus]. Galactocerebroside Intracellular Transport, no gene assigned.
- ceramide pool [cytosol] <=> ceramide pool [nucleus]. Ceramide Transport Protei, no gene assigned.
- GD1a [Golgi apparatus] => GD1a [cytosol]. Transport of Gd1A, no gene assigned.
- GD1a [cytosol] => GD1a [nucleus]. Transport of Gd1A, no gene assigned.
- ADP [Golgi apparatus] + ATP [cytosol] => ADP [cytosol] + ATP [Golgi apparatus]. ADP/ATP Transporter, Golgi, no gene assigned.
- GD1b [cytosol] <=> GD1b [lysosome]. Transport of Gd1B, no gene assigned.
- PAP [lysosome] => PAP [cytosol]. Adenosine 3', 5'-Bisphosphate Lysosome Transport, no gene assigned.
- ATP [cytosol] + H2O [cytosol] + Cholic acid-24glucuronide, CA-24G [cytosol] => ADP [cytosol] + H+ [cytosol] + Pi [cytosol] + Cholic acid-24glucuronide, CA-24G [extracellular]. Glucuronidated bile acid excretion (CA-24G), encoded by ABCC2 or ABCC3 or ABCG2. PMID 10529008, 25210150.
- Cholic acid-24glucuronide, CA-24G [cytosol] <=> Cholic acid-24glucuronide, CA-24G [endoplasmic reticulum]. Glucuronidated Compound Transport (CA-24G), no gene assigned.
- ATP [cytosol] + H2O [cytosol] + Chenodeoxycholic acid-24glucuronide, CDCA-24G [cytosol] => ADP [cytosol] + H+ [cytosol] + Pi [cytosol] + Chenodeoxycholic acid-24glucuronide, CDCA-24G [extracellular]. Glucuronidated bile acid excretion (CDCA-24G), encoded by ABCC2 or ABCB11 or ABCC3 or ABCG2. PMID 10529008, 25210150.
- Chenodeoxycholic acid-24glucuronide, CDCA-24G [cytosol] <=> Chenodeoxycholic acid-24glucuronide, CDCA-24G [endoplasmic reticulum]. Glucuronidated Compound Transport (CDCA-24G), no gene assigned.
- ATP [cytosol] + H2O [cytosol] + Chenodeoxycholic acid-3glucuronide, CDCA-3G [cytosol] => ADP [cytosol] + H+ [cytosol] + Pi [cytosol] + Chenodeoxycholic acid-3glucuronide, CDCA-3G [extracellular]. Glucuronidated bile acid excretion (CDCA-3G), encoded by ABCC2 or ABCB11 or ABCC3 or ABCG2. PMID 10529008, 25210150.
- Chenodeoxycholic acid-3glucuronide, CDCA-3G [cytosol] <=> Chenodeoxycholic acid-3glucuronide, CDCA-3G [endoplasmic reticulum]. Glucuronidated Compound Transport (CDCA-3G), no gene assigned.
- ATP [cytosol] + H2O [cytosol] + Deoxycholic acid-24glucuronide, CDA-24G [cytosol] => ADP [cytosol] + H+ [cytosol] + Pi [cytosol] + Deoxycholic acid-24glucuronide, CDA-24G [extracellular]. Glucuronidated bile acid excretion (DCA-24g), encoded by ABCC2 or ABCB11 or ABCC3 or ABCG2. PMID 10529008, 25210150.
- Deoxycholic acid-24glucuronide, CDA-24G [cytosol] <=> Deoxycholic acid-24glucuronide, CDA-24G [endoplasmic reticulum]. Glucuronidated Compound Transport (DCA-24g), no gene assigned.
- ATP [cytosol] + H2O [cytosol] + Deoxycholic acid-3glucuronide, CDA-3G [cytosol] => ADP [cytosol] + H+ [cytosol] + Pi [cytosol] + Deoxycholic acid-3glucuronide, CDA-3G [extracellular]. Glucuronidated bile acid excretion (DCA-3G), encoded by ABCC2 or ABCB11 or ABCC3 or ABCG2. PMID 10529008, 25210150.
- Deoxycholic acid-3glucuronide, CDA-3G [cytosol] <=> Deoxycholic acid-3glucuronide, CDA-3G [endoplasmic reticulum]. Glucuronidated Compound Transport (DCA-3G), no gene assigned.
- ATP [cytosol] + H2O [cytosol] + Hyocholic acid-24glucuronide, HCA-24G [cytosol] => ADP [cytosol] + H+ [cytosol] + Pi [cytosol] + Hyocholic acid-24glucuronide, HCA-24G [extracellular]. Glucuronidated bile acid excretion (HCA-24G), encoded by ABCC2 or ABCB11 or ABCC3 or ABCG2. PMID 10529008, 25210150.
- Hyocholic acid-24glucuronide, HCA-24G [cytosol] <=> Hyocholic acid-24glucuronide, HCA-24G [endoplasmic reticulum]. Glucuronidated Compound Transport (HCA-24G), no gene assigned.
- ATP [cytosol] + H2O [cytosol] + Hyocholic acid-6glucuronide, HCA-6G [cytosol] => ADP [cytosol] + H+ [cytosol] + Pi [cytosol] + Hyocholic acid-6glucuronide, HCA-6G [extracellular]. Glucuronidated bile acid excretion (HCA-6G), encoded by ABCC2 or ABCB11 or ABCC3 or ABCG2. PMID 10529008, 25210150.
- Hyocholic acid-6glucuronide, HCA-6G [cytosol] <=> Hyocholic acid-6glucuronide, HCA-6G [endoplasmic reticulum]. Glucuronidated Compound Transport (HCA-6G), no gene assigned.
- ATP [cytosol] + H2O [cytosol] + Hyodeoxycholic acid-24glucuronide, HDCA-24G [cytosol] => ADP [cytosol] + H+ [cytosol] + Pi [cytosol] + Hyodeoxycholic acid-24glucuronide, HDCA-24G [extracellular]. Glucuronidated bile acid excretion (HDCA-24G), encoded by ABCC2 or ABCB11 or ABCC3 or ABCG2. PMID 10529008, 25210150.
- Hyodeoxycholic acid-24glucuronide, HDCA-24G [cytosol] <=> Hyodeoxycholic acid-24glucuronide, HDCA-24G [endoplasmic reticulum]. Glucuronidated Compound Transport (HDCA-24G), no gene assigned.
- ATP [cytosol] + H2O [cytosol] + Hyodeoxycholic acid-6glucuronide, HDCA-6G [cytosol] => ADP [cytosol] + H+ [cytosol] + Pi [cytosol] + Hyodeoxycholic acid-6glucuronide, HDCA-6G [extracellular]. Glucuronidated bile acid excretion (HDCA-6G), encoded by ABCC2 or ABCB11 or ABCC3 or ABCG2. PMID 10529008, 25210150.
- Hyodeoxycholic acid-6glucuronide, HDCA-6G [cytosol] <=> Hyodeoxycholic acid-6glucuronide, HDCA-6G [endoplasmic reticulum]. Glucuronidated Compound Transport (HDCA-6G), no gene assigned.
- ATP [cytosol] + H2O [cytosol] + Lithocholic acid-24glucuronide, CDCA-24G [cytosol] => ADP [cytosol] + H+ [cytosol] + Pi [cytosol] + Lithocholic acid-24glucuronide, CDCA-24G [extracellular]. Glucuronidated bile acid excretion (LCA-24G), encoded by ABCC2 or ABCB11 or ABCC3 or ABCG2. PMID 10529008, 25210150.
- Lithocholic acid-24glucuronide, CDCA-24G [cytosol] <=> Lithocholic acid-24glucuronide, CDCA-24G [endoplasmic reticulum]. Glucuronidated Compound Transport (LCA-24G), no gene assigned.
- ATP [cytosol] + H2O [cytosol] + Lithocholic acid-3glucuronide, CDCA-3G [cytosol] => ADP [cytosol] + H+ [cytosol] + Pi [cytosol] + Lithocholic acid-3glucuronide, CDCA-3G [extracellular]. Glucuronidated bile acid excretion (LCA-3G), encoded by ABCC2 or ABCB11 or ABCC3 or ABCG2. PMID 10529008, 25210150.
- Lithocholic acid-3glucuronide, CDCA-3G [cytosol] <=> Lithocholic acid-3glucuronide, CDCA-3G [endoplasmic reticulum]. Glucuronidated Compound Transport (LCA-3G), no gene assigned.
- hyodeoxycholate [cytosol] <=> hyodeoxycholate [endoplasmic reticulum]. Bile salt transport (hyodeoxycholic acid), no gene assigned. PMID 15975683.
- 1-alpha,25-dihydroxyvitamin D2 [mitochondria] <=> 1-alpha,25-dihydroxyvitamin D2 [cytosol]. 1A25HVITD2tm, no gene assigned.
- 1-alpha,25-dihydroxyvitamin D2 [cytosol] <=> 1-alpha,25-dihydroxyvitamin D2 [extracellular]. 1A25HVITD2t, no gene assigned.
- D-glucurono-6,3-lactone [cytosol] <=> D-glucurono-6,3-lactone [mitochondria]. GLACtm, no gene assigned.
- H+ [inner mitochondria] + Pi [inner mitochondria] => H+ [mitochondria] + Pi [mitochondria]. PIt2mi, encoded by SLC25A3.
- H+ [inner mitochondria] => H+ [mitochondria]. Htmi, encoded by SLC25A14 or UCP1 or SLC25A27 or UCP3 or UCP2.
- biomass [cytosol] => biomass [extracellular]. MAR10023, no gene assigned.
- acyl-CoA pool [cytosol] <=> acyl-CoA pool [peroxisome]. acyl-CoA pool transport (Cytosol to Peroxisome), no gene assigned.
- TAG-chylomicron pool [cytosol] => TAG-chylomicron pool [extracellular]. TAG-chylomicron pool transport (Cytosol to Extracellular), no gene assigned.
- TAG-chylomicron pool [cytosol] <=> TAG-chylomicron pool [lysosome]. TAG-chylomicron pool transport (Cytosol to Lysosome), no gene assigned.
- 1,2-diacylglycerol-LD-PC pool [cytosol] <=> 1,2-diacylglycerol-LD-PC pool [Golgi apparatus]. 1,2-diacylglycerol-LD-PC pool transport(Cytosol to Golgi apparatus), no gene assigned.
- 1,2-diacylglycerol-LD-PC pool [cytosol] <=> 1,2-diacylglycerol-LD-PC pool [nucleus]. 1,2-diacylglycerol-LD-PC pool transport(Cytosol to Nucleus), no gene assigned.
- 1,2-diacylglycerol-LD-PC pool [cytosol] => 1,2-diacylglycerol-LD-PC pool [extracellular]. 1,2-diacylglycerol-LD-PC pool transport(Cytosol to Extracellular), no gene assigned.
- 1,2-diacylglycerol-LD-PI pool [cytosol] <=> 1,2-diacylglycerol-LD-PI pool [nucleus]. 1,2-diacylglycerol-LD-PI pool transport(Cytosol to Extracellular), no gene assigned.
- CDP-diacylglycerol-CL pool [cytosol] <=> CDP-diacylglycerol-CL pool [mitochondria]. CDP-diacylglycerol-CL pool transport(Cytosol to Mitochondria), no gene assigned.
- fatty acid-chylomicron pool [cytosol] => fatty acid-chylomicron pool [extracellular]. fatty acid-chylomicron pool transport(Cytosol to Extracellular), no gene assigned.
- fatty acid-VLDL pool [cytosol] => fatty acid-VLDL pool [extracellular]. fatty acid-VLDL pool transport(Cytosol to Extracellular), no gene assigned.
- phosphatidate-LD-PI pool [cytosol] <=> phosphatidate-LD-PI pool [mitochondria]. phosphatidate-LD-PI pool transport(Cytosol to Mitochondria), no gene assigned.
- phosphatidate-LD-PI pool [cytosol] <=> phosphatidate-LD-PI pool [endoplasmic reticulum]. phosphatidate-LD-PI pool transport(Cytosol to Endoplasmic reticulum), no gene assigned.
- phosphatidate-LD-PI pool [cytosol] <=> phosphatidate-LD-PI pool [Golgi apparatus]. phosphatidate-LD-PI pool transport (Cytosol to Golgi apparatus), no gene assigned.
- phosphatidate-LD-PS pool [cytosol] <=> phosphatidate-LD-PS pool [endoplasmic reticulum]. phosphatidate-LD-PS pool transport (Cytosol to Endoplasmic reticulum), no gene assigned.
- phosphatidate-LD-PS pool [cytosol] <=> phosphatidate-LD-PS pool [Golgi apparatus]. phosphatidate-LD-PS pool transport (Cytosol to Golgi apparatus), no gene assigned.
- [protein] [cytosol] <=> [protein] [endoplasmic reticulum]. protein transport (Cytosol to Endoplasmic reticulum), no gene assigned.
- N-formyl-L-glutamate [cytosol] => N-formyl-L-glutamate [extracellular]. N-formyl-L-glutamate transport (Cytosol to Extracellular), no gene assigned.
- ATP [cytosol] + H2O [cytosol] + alpha-muricholic acid [cytosol] => ADP [cytosol] + H+ [cytosol] + Pi [cytosol] + alpha-muricholic acid [extracellular]. MAR10073, encoded by ABCB11 or ABCC3. PMID 2018466, 6861760.